One subsystem of SRR9206197.asm1 (Gibbons-Lab/2021_microbiome_course_data), a genome-scale metabolic model of an organism or community that the file does not name: 6 reactions and 8 genes.
The model file names no subsystems; reactions are grouped by the subsystem or pathway that their identifiers have in BiGG, VMH, KEGG or MetaCyc, so a group may be only a fragment of its pathway.

reaction | equation | compartment | EC | gene rule | PMID
Methylglyoxal synthase | Dihydroxyacetone phosphate -> Methylglyoxal + Phosphate | cytosol | 4.2.3.3 | k141_48_13 (can also be spontaneous) | -
Aldose reductase (methylglyoxal) | H+ + Methylglyoxal + NADPH -> Acetol cytosol + NADP+ | cytosol | 1.1.1.- | k141_117_5 or k141_24_128 or k141_24_77 or k141_71_67 | -
D-Lactaldehyde:NAD+ 1-oxidoreductase | H+ + Methylglyoxal + NADH -> D-Lactaldehyde + NAD+ | cytosol | 1.1.1.78, 1.1.1.79 | k141_24_128 | -
Lacaldehyde reductase (R-propane-1,2-diol forming) | H+ + D-Lactaldehyde + NADH <-> (R)-Propane-1,2-diol + NAD+ | cytosol | 1.1.1.77 | k141_24_128 or k141_7_89 | -
Lactoylglutathione lyase | Reduced glutathione + Methylglyoxal -> (R)-S-Lactoylglutathione | cytosol | 4.4.1.5 | k141_120_69 | -
Hydroxyacylglutathione hydrolase | H2O + (R)-S-Lactoylglutathione -> Reduced glutathione + H+ + D-Lactate | cytosol | 3.1.2.6 | k141_68_201 | -

Genes: k141_117_5, k141_24_128, k141_24_77, k141_71_67, k141_68_201, k141_7_89, k141_120_69, k141_48_13

Subsystem: Methylglyoxal Metabolism